Purine and Pyrimidine Biosynthesis in an organism or community that the file does not name
Subsystem of SRR9220375.asm1 (Gibbons-Lab/2021_microbiome_course_data), a genome-scale metabolic model of an organism or community that the file does not name. It holds 31 reactions and 58 genes.
The model file names no subsystems; reactions are grouped by the subsystem or pathway that their identifiers have in BiGG, VMH, KEGG or MetaCyc, so a group may be only a fragment of its pathway.

1. Phosphoribosylaminoimidazole carboxylase (mutase rxn) (AIRC3), EC 5.4.99.18
   5-amino-1-(5-phospho-D-ribosyl)imidazole-4-carboxylate ⇌ 5-phosphoribosyl-5-carboxyaminoimidazole  (cytosol)
   Genes: k141_331_5 or k141_452_21

2. Aminoimidazole riboside kinase (AIRSK)
   Aminoimidazole-riboside + ATP → ADP + 5-amino-1-(5-phospho-D-ribosyl)imidazole + 3 H+  (cytosol)
   Genes: k141_695_205

3. Phosphoribosylaminoimidazole carboxylase (AIRC2), EC 6.3.4.18
   5-amino-1-(5-phospho-D-ribosyl)imidazole + ATP + Bicarbonate → 5-phosphoribosyl-5-carboxyaminoimidazole + ADP + H+ + Phosphate  (cytosol)
   Genes: k141_331_5 or k141_452_20

4. Aspartate carbamoyltransferase (ASPCT), EC 2.1.3.2
   L-Aspartate + Carbamoyl phosphate → N-Carbamoyl-L-aspartate + H+ + Phosphate  (cytosol)
   Genes: k141_1073_7 or k141_1335_2 or k141_1531_66 or k141_1631_2 or (k141_1073_7 and k141_1073_8) or (k141_1335_2 and k141_842_1)

5. Dihydroorotase (DHORTS), EC 3.5.2.3
   (S)-Dihydroorotate + H2O ⇌ N-Carbamoyl-L-aspartate + H+  (cytosol)
   Genes: k141_1631_2 or k141_368_450 or k141_452_10 or k141_842_1

6. CTP synthase (glutamine) (CTPS2), EC 6.3.4.2
   ATP + L-Glutamine + H2O + UTP → ADP + CTP + L-Glutamate + 2 H+ + Phosphate  (cytosol)
   Genes: k141_248_4 or k141_695_196

7. Dihydoorotic acid dehydrogenase (quinone8) (DHORD2)
   (S)-Dihydroorotate + Ubiquinone-8 → Orotate + Ubiquinol-8  (cytosol)
   Genes: k141_215_2 or k141_368_549 or (k141_1481_1 and k141_215_2) or (k141_213_8 and k141_215_2)

8. Orotate phosphoribosyltransferase (ORPT), EC 2.4.2.10
   Orotidine 5'-phosphate + Diphosphate ⇌ Orotate + 5-Phospho-alpha-D-ribose 1-diphosphate  (cytosol)
   Genes: k141_1058_8 or k141_203_104

9. Glutamine phosphoribosyldiphosphate amidotransferase (GLUPRT), EC 2.4.2.14
   L-Glutamine + H2O + 5-Phospho-alpha-D-ribose 1-diphosphate → L-Glutamate + Diphosphate + 5-Phospho-beta-D-ribosylamine  (cytosol)
   Genes: k141_550_77

10. Phosphoribosylglycinamide synthase (PRAGSr), EC 6.3.4.13
   ATP + Glycine + 5-Phospho-beta-D-ribosylamine ⇌ ADP + N1-(5-Phospho-D-ribosyl)glycinamide + H+ + Phosphate  (cytosol)
   Genes: k141_1303_3 or k141_1477_26

11. Phosphoribosylglycinamide formyltransferase (GARFT), EC 2.1.2.2
   10-Formyltetrahydrofolate + N1-(5-Phospho-D-ribosyl)glycinamide ⇌ N2-Formyl-N1-(5-phospho-D-ribosyl)glycinamide + H+ + 5,6,7,8-Tetrahydrofolate  (cytosol)
   Genes: k141_1206_347 or k141_1477_26 or k141_550_231 or k141_896_4

12. Phosphoribosylformylglycinamidine synthase (PRFGS), EC 6.3.5.3
   ATP + N2-Formyl-N1-(5-phospho-D-ribosyl)glycinamide + L-Glutamine + H2O → ADP + 2-(Formamido)-N1-(5-phospho-D-ribosyl)acetamidine + L-Glutamate + 2 H+ + Phosphate  (cytosol)
   Genes: k141_550_287 or (k141_271_1 and k141_677_1)

13. Phosphoribosylaminoimidazole synthase (PRAIS), EC 6.3.3.1
   ATP + 2-(Formamido)-N1-(5-phospho-D-ribosyl)acetamidine → ADP + 5-amino-1-(5-phospho-D-ribosyl)imidazole + H+ + Phosphate  (cytosol)
   Genes: k141_1477_26 or k141_550_230

14. Phosphoribosylaminoimidazolecarboxamide formyltransferase (AICART), EC 2.1.2.3
   10-Formyltetrahydrofolate + 5-Amino-1-(5-Phospho-D-ribosyl)imidazole-4-carboxamide ⇌ 5-Formamido-1-(5-phospho-D-ribosyl)imidazole-4-carboxamide + 5,6,7,8-Tetrahydrofolate  (cytosol)
   Genes: k141_1477_27 or k141_594_2

15. IMP cyclohydrolase (IMPC), EC 2.1.2.3, 3.5.4.10
   H2O + IMP ⇌ 5-Formamido-1-(5-phospho-D-ribosyl)imidazole-4-carboxamide  (cytosol)
   Genes: k141_1477_27 or k141_594_2

16. GAR transformylase-T (GART), EC 2.1.2.-
   ATP + Formate + N1-(5-Phospho-D-ribosyl)glycinamide → ADP + N2-Formyl-N1-(5-phospho-D-ribosyl)glycinamide + H+ + Phosphate  (cytosol)
   Genes: k141_1206_347 or k141_1286_4 or k141_550_231

17. Dihydroorotic acid (menaquinone-8) (DHORD5)
   (S)-Dihydroorotate + Menaquinone 8 → Menaquinol 8 + Orotate  (cytosol)
   Genes: k141_368_549 or (k141_1481_1 and k141_215_2) or (k141_215_2 and k141_215_3)

18. Dihydoorotic acid dehydrogenase  irreversible (DHORDi), EC 1.3.99.11
   (S)-Dihydroorotate + O2 → Hydrogen peroxide + Orotate  (cytosol)
   Genes: k141_1481_1 or k141_215_3 or k141_368_549

19. Orotidine-5'-phosphate decarboxylase (OMPDC), EC 4.1.1.23
   H+ + Orotidine 5'-phosphate → CO2 + UMP  (cytosol)
   Genes: k141_1019_3 or k141_368_75

20. Phosphoribosylaminoimidazolesuccinocarboxamide synthase (PRASCSi), EC 6.3.2.6
   5-amino-1-(5-phospho-D-ribosyl)imidazole-4-carboxylate + L-Aspartate + ATP → (S)-2-[5-Amino-1-(5-phospho-D-ribosyl)imidazole-4-carboxamido]succinate + ADP + H+ + Phosphate  (cytosol)
   Genes: k141_1040_6 or k141_550_218

21. Adenylosuccinate lyase (ADSL2r), EC 4.3.2.2
   (S)-2-[5-Amino-1-(5-phospho-D-ribosyl)imidazole-4-carboxamido]succinate ⇌ 5-Amino-1-(5-Phospho-D-ribosyl)imidazole-4-carboxamide + Fumarate  (cytosol)
   Genes: k141_1003_4 or k141_368_382

22. Adenylsuccinate lyase (ADSL1r), EC 4.3.2.2
   N6-(1,2-Dicarboxyethyl)-AMP ⇌ AMP + Fumarate  (cytosol)
   Genes: k141_1003_4 or k141_368_382

23. Fumarate dependent DHORD (DHORDfum), EC 1.3.98.1
   (S)-Dihydroorotate + Fumarate → Orotate + Succinate  (cytosol)
   Genes: k141_1481_1 or k141_213_8 or k141_368_549

24. Pseudouridine kinase (PSURIK)
   ATP + Pseudouridine → ADP + H+ + Pseudouridine 5 phosphate  (cytosol)
   Genes: k141_770_69

25. YUMP synthetase (YUMPS)
   Alpha-D-Ribose 5-phosphate + Uracil ⇌ H2O + Pseudouridine 5 phosphate  (cytosol)
   Genes: k141_1531_92 or k141_719_5 or k141_770_70 or k141_972_169 or (k141_1003_3 and k141_695_342 and k141_770_49)

26. Adenylosuccinate synthase (ADSS), EC 6.3.4.4
   L-Aspartate + GTP + IMP → N6-(1,2-Dicarboxyethyl)-AMP + GDP + 2 H+ + Phosphate  (cytosol)
   Genes: k141_1073_78 or k141_1161_6

27. Guanylate kinase  GMPdATP (GK2), EC 2.7.4.8
   DATP + GMP ⇌ DADP + GDP  (cytosol)
   Genes: k141_203_109

28. GMP reductase (GMPR), EC 1.7.1.7
   GMP + 2 H+ + NADPH → IMP + NADP+ + Ammonium  (cytosol)
   Genes: k141_1531_140

29. IMP dehydrogenase (IMPD), EC 1.1.1.205
   H2O + IMP + NAD+ → H+ + NADH + Xanthosine 5'-phosphate  (cytosol)
   Genes: k141_1029_3 or k141_514_2 or k141_550_240

30. GMP synthase (GMPS), EC 6.3.5.2
   ATP + Ammonium + Xanthosine 5'-phosphate → AMP + GMP + 2 H+ + Diphosphate  (cytosol)
   Genes: k141_266_5 or k141_550_239 or k141_875_2

31. GMP synthase (GMPS2), EC 6.3.5.2
   ATP + L-Glutamine + H2O + Xanthosine 5'-phosphate → AMP + L-Glutamate + GMP + 2 H+ + Diphosphate  (cytosol)
   Genes: k141_266_5 or k141_550_239 or k141_875_2